Lactobacillus ruminis SPM0211 (Tjmoutinho/Lactobacillus): Phenylalanine metabolism
Organism: Ligilactobacillus ruminis SPM0211
3 reactions and 5 genes.
The model file names no subsystems; reactions are grouped by the subsystem or pathway that their identifiers have in BiGG, VMH, KEGG or MetaCyc, so a group may be only a fragment of its pathway.

reaction | equation | compartment | EC | gene rule | PMID
2-phenylacetamide amidohydrolase | H2O + H+ + 2-Phenylacetamide <=> NH3 + PACT | cytosol | 3.5.1.4 | 1040964_._3_._peg_._1001 | -
acetaldehyde:NAD+ oxidoreductase (CoA-acetylating) | NAD + CoA + Acetaldehyde <=> NADH + Acetyl-CoA + H+ | cytosol | 1.2.1.10 | 1040964_._3_._peg_._1016 or 1040964_._3_._peg_._933 | -
L-Phenylalanine:2-oxoglutarate aminotransferase | 2-Oxoglutarate + L-Phenylalanine <=> L-Glutamate + Phenylpyruvate | cytosol | 2.6.1.1, 2.6.1.5, 2.6.1.57 | 1040964_._3_._peg_._272 or 1040964_._3_._peg_._1703 | -